One subsystem of AGORA2 Escherichia coli 2845350, a genome-scale metabolic model of Escherichia coli 2845350, version 2.01: 34 reactions and 62 genes.

reaction | equation | compartment | EC | gene rule | PMID
S-(2-Hydroxyacyl)glutathione hydrolase | H2O + S-(2-Hydroxyacyl)glutathione <=> 2-Hydroxy carboxylate + Reduced glutathione | cytosol | - | WP_001305312.1 | -
Lactoylglutathione Lyase | Reduced glutathione + methylglyoxal => (R)-S-lactoylglutathionate(1-) | cytosol | 4.4.1.5 | WP_001237796.1 or EC2845350_RS10270 | -
Hydroxyacylglutathione Hydrolase | H2O + (R)-S-lactoylglutathionate(1-) => Reduced glutathione + H+ + D-lactate | cytosol | 3.1.2.6 | (EC2845350_RS01800 or WP_001052717.1) or WP_001305312.1 | -
D-Lactate dehydrogenase irreversible | 2 Ferricytochrome c + D-lactate => 2 Ferrocytochrome C + 2 H+ + Pyruvate | cytosol | 1.1.2.4, 1.1.2.5 | EC2845350_RS13075 or EC2845350_RS08755 or WP_000097392.1 | -
4-hydroxy-2-oxohexanoate pyruvate-lyase (propanal-forming) | Propanal + Pyruvate <=> 4-Hydroxy-2-oxohexanoate | cytosol | - | EC2845350_RS02575 or WP_001013494.1 | -
D-Lactate Dehydrogenase | D-lactate + NAD+ <=> H+ + NADH + Pyruvate | cytosol | 1.1.1.28 | (WP_000097392.1 or EC2845350_RS08755 or EC2845350_RS13075) or (WP_000097392.1 or EC2845350_RS08755 or EC2845350_RS13075) | -
pyruvate formate lyase | CoA + Pyruvate => Acetyl-CoA + Formate | cytosol | 2.3.1.54 | (EC2845350_RS18680 or EC2845350_RS05720 or EC2845350_RS22910) or (EC2845350_RS06170 or EC2845350_RS05725 or EC2845350_RS22915) | -
acetaldehyde dehydrogenase (acetylating) | Acetaldehyde + CoA + NAD+ <=> Acetyl-CoA + H+ + NADH | cytosol | 1.2.1.10 | EC2845350_RS07905 or WP_001719757.1 or EC2845350_RS14630 | -
Acetyl-CoA:carbon-dioxide ligase (ADP-forming) | Acetyl-CoA + Carboxybiotin-carboxyl-carrier protein => Holocarboxylase (biotin covalent bound to Lys residue of apoC) + Malonyl-CoA | cytosol | 6.4.1.2 | EC2845350_RS14015 and EC2845350_RS01595 | -
Pyruvate-flavodoxin oxidoreductase (EC 1.2.7.-) | Acetyl-CoA + CO2 + Reduced ferredoxin <=> CoA + Oxidized ferredoxin + H+ + Pyruvate | cytosol | 1.2.7.1 | EC2845350_RS08740 | -
pyruvate oxidase | H2O + Pyruvate + Ubiquinone-8 => Acetate + CO2 + Ubiquinol-8 | cytosol | 1.2.2.2 | EC2845350_RS05975 | -
acetate kinase | Acetate + ATP <=> Acetyl phosphate + ADP | cytosol | 2.7.2.1 | EC2845350_RS13915 or WP_001400712.1 | -
acylphosphatase (2) | Acetyl phosphate + H2O => Acetate + H+ + phosphate | cytosol | 3.6.1.7 | EC2845350_RS06515 | -
Pyrophosphate:acetate phosphotransferase | Acetate + Diphosphate => Acetyl phosphate + phosphate | cytosol | - | WP_000661620.1 or EC2845350_RS02435 or EC2845350_RS03425 or WP_001400016.1 | -
phosphotransacetylase | Acetyl-CoA + phosphate <=> Acetyl phosphate + CoA | cytosol | 2.3.1.8 | EC2845350_RS13920 or WP_001394544.1 | -
pyruvate oxidase | H+ + O2 + phosphate + Pyruvate => Acetyl phosphate + CO2 + Hydrogen peroxide | cytosol | 1.2.3.3 | WP_001719927.1 | -
Formate-hydrogen lyase | Formate + H+ => CO2 + Hydrogen | cytosol | 1.2.1.2, 1.12.1.2 | - | -
D-lactate dehydrogenase | D-lactate + Ubiquinone-8 => Pyruvate + Ubiquinol-8 | cytosol | 1.1.2.4 | EC2845350_RS13075 or EC2845350_RS08755 or WP_000097392.1 | -
L-Citramalyl-CoA hydro-lyase | (3S)-citramalyl-CoA(5-) <=> H2O + itaconyl-CoA(5-) | cytosol | - | EC2845350_RS21570 | -
aldehyde dehydrogenase (aminoacetaldehyde, nad[c]) | Aminoacetaldehyde + H2O + NAD+ <=> Glycine + 2 H+ + NADH | cytosol | 1.2.1.3 | WP_001400308.1 or WP_000183976.1 or WP_000153502.1 | -
(R)-Acetoin racemase | (R)-Acetoin <=> (S)-Acetoin | cytosol | - | WP_000816280.1 or EC2845350_RS19970 | -
2-Oxogluterate synthase | CO2 + NADH + Succinyl-CoA => 2-Oxoglutarate + CoA + NAD+ | cytosol | 1.2.4.2, 1.8.1.4, 2.3.1.61 | EC2845350_RS04720 or EC2845350_RS04725 | -
alcohol dehydrogenase (glycerol) | D-Glyceraldehyde + H+ + NADH <=> Glycerol + NAD+ | cytosol | 1.1.1.1 | WP_000855625.1 or EC2845350_RS24520 or EC2845350_RS09210 or EC2845350_RS07905 or EC2845350_RS20935 or EC2845350_RS02445 | -
Lactaldehyde Dehydrogenase | H2O + (S)-lactaldehyde + NAD+ => 2 H+ + L-lactate + NADH | cytosol | 1.2.1.22 | EC2845350_RS20930 or EC2845350_RS08925 | -
S lactate acetaldehyde lyase formate forming | L-lactate => Acetaldehyde + Formate | cytosol | - | EC2845350_RS25650 | -
L-Lactate dehydrogenase, irreversible | 2 Ferricytochrome c + L-lactate => 2 Ferrocytochrome C + 2 H+ + Pyruvate | cytosol | - | EC2845350_RS21075 | -
L-Lactate dehydrogenase (ubiquinone) | L-lactate + Ubiquinone-8 => Pyruvate + Ubiquinol-8 | cytosol | 1.1.2.3 | EC2845350_RS21075 | -
L-Lactate dehydrogenase (menaquinone) | L-lactate + Menaquinone 8 => Menaquinol 8 + Pyruvate | cytosol | 1.1.2.3 | EC2845350_RS21075 | -
Lactaldehyde reductase (glycolaldehyde) | glycolaldehyde + H+ + NADH <=> 1,2-Ethanediol + NAD+ | cytosol | - | WP_001400930.1 or EC2845350_RS16390 | -
Malic Enzyme (NADP) | L-malate + NADP+ => CO2 + NADPH + Pyruvate | cytosol | 1.1.1.40 | EC2845350_RS14670 | -
Dihydroxyacetone phosphotransferase | glycerone + Phosphoenolpyruvate => Dihydroxyacetone phosphate + Pyruvate | cytosol | 2.7.1.121 | EC2845350_RS07685 or EC2845350_RS07685 or EC2845350_RS07685 or EC2845350_RS07690 or EC2845350_RS07685 or EC2845350_RS07695 | -
Methylglyoxal Synthase | Dihydroxyacetone phosphate => methylglyoxal + phosphate | cytosol | 4.2.3.3 | WP_000424181.1 or EC2845350_RS06485 | -
phosphoenolpyruvate carboxylase | CO2 + H2O + Phosphoenolpyruvate => H+ + Oxaloacetate + phosphate | cytosol | 4.1.1.31 | WP_001388743.1 or EC2845350_RS22935 | -
Pyrophosphate:oxaloacetate carboxy-lyase (transphosphorylating) | Oxaloacetate + Diphosphate => CO2 + Phosphoenolpyruvate + phosphate | cytosol | - | WP_000122080.1 or EC2845350_RS16890 | -

Subsystem: Pyruvate metabolism